Pathway: Shigellosis - Salmonella enterica subsp. enterica serovar Choleraesuis
KEGG pathway sec05131
Organism: Salmonella enterica subsp. enterica serovar Choleraesuis (Prokaryotes > Bacteria > Enterobacteria > Salmonella)
The steps and any description are KEGG's general ones. This genome's genes are matched to them by orthology.
Class: Human Diseases > Infectious disease: bacterial

Interactions and regulation (reference wiring, genes placed by orthology)
* sopB activates 1-Phosphatidyl-1D-myo-inositol 5-phosphate.

Genes
* fliC+F2048 (SCH_1962): flagellin [K02406]
* ssaG (SCH_1427): type III secretion protein F [K03221]
* prgI (SCH_2805): type III secretion protein F [K03221]
* bcfA (SCH_0020): major type 1 subunit fimbrin (pilin) [K07345]
* bcfE (SCH_0023): major type 1 subunit fimbrin (pilin) [K07345]
* stiA (SCH_0177): major type 1 subunit fimbrin (pilin) [K07345]
* stbA (SCH_0383): major type 1 subunit fimbrin (pilin) [K07345]
* lpfE (SCH_3568): major type 1 subunit fimbrin (pilin) [K07345]
* lpfA (SCH_3571): major type 1 subunit fimbrin (pilin) [K07345]
* sthE (SCH_4436): major type 1 subunit fimbrin (pilin) [K07345]
* fimF (SCH_4440): major type 1 subunit fimbrin (pilin) [K07345]
* sopB (SCH_1043): outer protein [K13085; EC 3.1.3.78]
* sipA (SCH_2814): invasin A [K13284]
* sipB (SCH_2817): invasin B [K13285]
* sipC (SCH_2816): invasin C [K13286]
* sipD (SCH_2815): invasin D [K13287]
* spvC (SCH_V05): phosphothreonine lyase [K13450; EC 4.2.3.-]
* prgJ (SCH_2804): type III secretion system protein [K22487]
